One subsystem of AGORA2 Acinetobacter baumannii NIPH 1362, a genome-scale metabolic model of Acinetobacter baumannii NIPH 1362, version 2.01: 3 reactions and 4 genes.

- D-Fructose 1-phosphate <=> Dihydroxyacetone phosphate + D-Glyceraldehyde in the cytosol. D-Fructose 1-Phosphate D-Glyceraldehyde-3-Phosphate-Lyase (EC 4.1.2.13), encoded by F982_RS11195.
- D-Mannose 1-phosphate <=> D-Mannose 6-phosphate in the cytosol. Phosphomannomutase (EC 5.4.2.8), encoded by F982_RS18530 or F982_RS14800.
- D-Mannose 6-phosphate <=> D-Fructose 6-phosphate in the cytosol. Mannose-6-Phosphate Isomerase (EC 5.3.1.8), encoded by F982_RS14415.

Genes: F982_RS11195, F982_RS14415, F982_RS18530, F982_RS14800

Subsystem: Fructose and mannose metabolism